One subsystem of Model Exported from COBRA Toolbox (davissineath/oncovirus-hpv), a genome-scale metabolic model of an organism or community that the file does not name: 1466 reactions and 234 genes (part 3 of 9).
The model file names no subsystems; reactions are grouped by the subsystem or pathway that their identifiers have in BiGG, VMH, KEGG or MetaCyc, so a group may be only a fragment of its pathway.

reaction | equation | compartment | EC | gene rule | PMID
Major Facilitator(MFS) TCDB:2.A.1.13.1 | acetoacetate [cytoplasm] + propionate [extracellular space] <-> acetoacetate [extracellular space] + propionate [cytoplasm] | several | - | HGNC:10922 | -
Major Facilitator(MFS) TCDB:2.A.1.13.1 | acetoacetate [cytoplasm] + (S)-lactate [extracellular space] <-> acetoacetate [extracellular space] + (S)-lactate [cytoplasm] | several | - | HGNC:10922 | -
Major Facilitator(MFS) TCDB:2.A.1.13.1 | acetoacetate [cytoplasm] + all-trans-retinoate [extracellular space] <-> acetoacetate [extracellular space] + all-trans-retinoate [cytoplasm] | several | - | - | -
Major Facilitator(MFS) TCDB:2.A.1.13.1 | acetoacetate [extracellular space] + butyrate [cytoplasm] <-> acetoacetate [cytoplasm] + butyrate [extracellular space] | several | - | HGNC:10922 | -
Major Facilitator(MFS) TCDB:2.A.1.13.1 | acetoacetate [extracellular space] + (R)-3-hydroxybutyrate [cytoplasm] <-> acetoacetate [cytoplasm] + (R)-3-hydroxybutyrate [extracellular space] | several | - | HGNC:10922 | -
Major Facilitator(MFS) TCDB:2.A.1.13.1 | acetate [extracellular space] + (R)-3-hydroxybutyrate [cytoplasm] <-> acetate [cytoplasm] + (R)-3-hydroxybutyrate [extracellular space] | several | - | HGNC:10922 | -
Major Facilitator(MFS) TCDB:2.A.1.13.1 | acetate [cytoplasm] + pyruvate [extracellular space] <-> acetate [extracellular space] + pyruvate [cytoplasm] | several | - | HGNC:10922 | -
Major Facilitator(MFS) TCDB:2.A.1.13.1 | acetate [extracellular space] + formate [cytoplasm] <-> acetate [cytoplasm] + formate [extracellular space] | several | - | HGNC:10922 | -
Major Facilitator(MFS) TCDB:2.A.1.13.1 | acetate [extracellular space] + propionate [cytoplasm] <-> acetate [cytoplasm] + propionate [extracellular space] | several | - | HGNC:10922 | -
Major Facilitator(MFS) TCDB:2.A.1.13.1 | acetate [extracellular space] + (S)-lactate [cytoplasm] <-> acetate [cytoplasm] + (S)-lactate [extracellular space] | several | - | HGNC:10922 | -
Major Facilitator(MFS) TCDB:2.A.1.13.1 | acetate [extracellular space] + butyrate [cytoplasm] <-> acetate [cytoplasm] + butyrate [extracellular space] | several | - | HGNC:10922 | -
Major Facilitator(MFS) TCDB:2.A.1.13.1 | acetate [extracellular space] + all-trans-retinoate [cytoplasm] <-> acetate [cytoplasm] + all-trans-retinoate [extracellular space] | several | - | - | -
retinoic acid transport | all-trans-retinoate [cytoplasm] <-> all-trans-retinoate [extracellular space] | several | - | - | -
Major Facilitator(MFS) TCDB:2.A.1.13.1 | pyruvate [extracellular space] + all-trans-retinoate [cytoplasm] <-> pyruvate [cytoplasm] + all-trans-retinoate [extracellular space] | several | - | - | -
pyruvate reversible transport via proton symport | H+ [extracellular space] + pyruvate [extracellular space] <-> H+ [cytoplasm] + pyruvate [cytoplasm] | several | - | HGNC:10922 or HGNC:10924 or HGNC:10928 | -
Major Facilitator(MFS) TCDB:2.A.1.13.1 | formate [cytoplasm] + pyruvate [extracellular space] <-> formate [extracellular space] + pyruvate [cytoplasm] | several | - | HGNC:10922 | -
Major Facilitator(MFS) TCDB:2.A.1.13.1 | formate [extracellular space] + propionate [cytoplasm] <-> formate [cytoplasm] + propionate [extracellular space] | several | - | HGNC:10922 | -
Major Facilitator(MFS) TCDB:2.A.1.13.1 | formate [extracellular space] + (S)-lactate [cytoplasm] <-> formate [cytoplasm] + (S)-lactate [extracellular space] | several | - | HGNC:10922 | -
Major Facilitator(MFS) TCDB:2.A.1.13.1 | butyrate [cytoplasm] + formate [extracellular space] <-> butyrate [extracellular space] + formate [cytoplasm] | several | - | HGNC:10922 | -
Butyrate transport via proton symport, reversible | butyrate [extracellular space] + H+ [extracellular space] <-> butyrate [cytoplasm] + H+ [cytoplasm] | several | - | HGNC:10922 | -
Major Facilitator(MFS) TCDB:2.A.1.13.1 | butyrate [cytoplasm] + pyruvate [extracellular space] <-> butyrate [extracellular space] + pyruvate [cytoplasm] | several | - | HGNC:10922 | -
Major Facilitator(MFS) TCDB:2.A.1.13.1 | 2-oxoglutarate(2-) [extracellular space] + butyrate [cytoplasm] <-> 2-oxoglutarate(2-) [cytoplasm] + butyrate [extracellular space] | several | - | - | -
Major Facilitator(MFS) TCDB:2.A.1.13.1 | 2-oxoglutarate(2-) [extracellular space] + (S)-lactate [cytoplasm] <-> 2-oxoglutarate(2-) [cytoplasm] + (S)-lactate [extracellular space] | several | - | - | -
Major Facilitator(MFS) TCDB:2.A.1.13.1 | 2-oxoglutarate(2-) [extracellular space] + all-trans-retinoate [cytoplasm] <-> 2-oxoglutarate(2-) [cytoplasm] + all-trans-retinoate [extracellular space] | several | - | - | -
folate transport by OAT1 | 2-oxoglutarate(2-) [cytoplasm] + folic acid [extracellular space] + sodium(1+) [extracellular space] <-> 2-oxoglutarate(2-) [extracellular space] + folic acid [cytoplasm] + sodium(1+) [cytoplasm] | several | - | HGNC:10970 | -
folate transport via anion exchange | folic acid [extracellular space] + H2O [cytoplasm] <-> folic acid [cytoplasm] + H2O [extracellular space] | several | - | HGNC:10937 | -
folate transport by ABCA11 | ATP(4-) [cytoplasm] + folic acid [cytoplasm] + H2O [cytoplasm] -> ADP(3-) [cytoplasm] + folic acid [extracellular space] + H+ [cytoplasm] + phosphate [cytoplasm] | several | - | HGNC:14639 or HGNC:45 or HGNC:51 or HGNC:53 or HGNC:55 or HGNC:56 or HGNC:74 | -
folate transport by OATS | folic acid [extracellular space] + sulfate [cytoplasm] <-> folic acid [cytoplasm] + sulfate [extracellular space] | several | - | HGNC:10971 or HGNC:10972 or HGNC:18120 | -
folate transport by OATP | folic acid [extracellular space] + hydrogencarbonate [cytoplasm] <-> folic acid [cytoplasm] + hydrogencarbonate [extracellular space] | several | - | HGNC:10956 or HGNC:10959 | -
bilirubin transport via bicarbonate countertransport | bilirubin(2-) [extracellular space] + hydrogencarbonate [cytoplasm] <-> bilirubin(2-) [cytoplasm] + hydrogencarbonate [extracellular space] | several | - | HGNC:10959 | -
Resistance-Nodulation-Cell Division (RND) TCDB:2.A.60.1.14 | bilirubin(2-) [extracellular space] + glutathionate(1-) [cytoplasm] + hydrogencarbonate [cytoplasm] <-> bilirubin(2-) [cytoplasm] + glutathionate(1-) [extracellular space] + hydrogencarbonate [extracellular space] | several | - | HGNC:10956 | -
Resistance-Nodulation-Cell Division (RND) TCDB:2.A.60.1.14 | glycocholate [extracellular space] + glutathionate(1-) [cytoplasm] + hydrogencarbonate [cytoplasm] <-> glycocholate [cytoplasm] + glutathionate(1-) [extracellular space] + hydrogencarbonate [extracellular space] | several | - | HGNC:10956 | -
glycocholate transport via bicarbonate countertransport | glycocholate [extracellular space] + hydrogencarbonate [cytoplasm] <-> glycocholate [cytoplasm] + hydrogencarbonate [extracellular space] | several | - | HGNC:10956 or HGNC:10959 or HGNC:10961 | -
ABC bile acid transporter | ATP(4-) [cytoplasm] + glycocholate [cytoplasm] + H2O [cytoplasm] -> ADP(3-) [cytoplasm] + glycocholate [extracellular space] + H+ [cytoplasm] + phosphate [cytoplasm] | several | - | HGNC:14639 or HGNC:42 or HGNC:54 | -
glycocholate transport via sodium cotransport | glycocholate [extracellular space] + 2 sodium(1+) [extracellular space] -> glycocholate [cytoplasm] + 2 sodium(1+) [cytoplasm] | several | - | HGNC:10905 or HGNC:10906 | -
bile acid intracellular transport | glycocholate [extracellular space] <-> glycocholate [cytoplasm] | several | - | - | -
Na(+)/bile acid cotransporter Active transport | Lepidimoide [extracellular space] + glycocholate [extracellular space] <-> Lepidimoide [cytoplasm] + glycocholate [cytoplasm] | several | - | HGNC:10905 | -
Active transport | Lepidimoide [extracellular space] + glycochenodeoxycholate [extracellular space] <-> Lepidimoide [cytoplasm] + glycochenodeoxycholate [cytoplasm] | several | - | - | -
bile acid intracellular transport | glycochenodeoxycholate [extracellular space] <-> glycochenodeoxycholate [cytoplasm] | several | - | - | -
ATP-binding Cassette (ABC) TCDB:3.A.1.201.2 | ATP(4-) [cytoplasm] + glycochenodeoxycholate [cytoplasm] + H2O [cytoplasm] -> ADP(3-) [cytoplasm] + glycochenodeoxycholate [extracellular space] + H+ [cytoplasm] + phosphate [cytoplasm] | several | - | HGNC:42 | -
Glycoside-Pentoside-Hexuronide (GPH):Cation Symporter TCDB:2.A.28.1.1 | glycochenodeoxycholate [extracellular space] + 2 sodium(1+) [extracellular space] -> glycochenodeoxycholate [cytoplasm] + 2 sodium(1+) [cytoplasm] | several | - | HGNC:10905 | -
Alanine transport (Na, H coupled) | L-alanine [extracellular space] + H+ [cytoplasm] + 2 sodium(1+) [extracellular space] <-> L-alanine [cytoplasm] + H+ [extracellular space] + 2 sodium(1+) [cytoplasm] | several | - | HGNC:18044 or HGNC:18070 | -
Hydrolysis of Alanylalanine | D-alanyl-D-alanine + H2O <-> 2 L-alanine | cytoplasm | - | HGNC:20675 or HGNC:24437 | -
L-alanine/glutamine reversible exchange | L-alanine [extracellular space] + L-glutamine [cytoplasm] <-> L-alanine [cytoplasm] + L-glutamine [extracellular space] | several | - | HGNC:11026 and HGNC:11058 | -
L-alanine/glycine reversible exchange | L-alanine [extracellular space] + glycine [cytoplasm] <-> L-alanine [cytoplasm] + glycine [extracellular space] | several | - | HGNC:11026 and HGNC:11058 | -
L-alanine reversible transport via proton symport | L-alanine [extracellular space] + H+ [extracellular space] <-> L-alanine [cytoplasm] + H+ [cytoplasm] | several | - | HGNC:18761 or HGNC:18762 | -
L-alanine/L-asparagine Na-dependent exchange (Asn-L in) | L-alanine [cytoplasm] + L-asparagine [extracellular space] + sodium(1+) [extracellular space] -> L-alanine [extracellular space] + L-asparagine [cytoplasm] + sodium(1+) [cytoplasm] | several | - | HGNC:10943 | -
L-alanine/L-asparagine Na-dependent exchange (Ala-L in) | L-alanine [extracellular space] + L-asparagine [cytoplasm] + sodium(1+) [extracellular space] -> L-alanine [cytoplasm] + L-asparagine [extracellular space] + sodium(1+) [cytoplasm] | several | - | HGNC:10943 | -
L-alanine/L-cysteine Na-dependent exchange (Cys-L in) | L-alanine [cytoplasm] + L-cysteine [extracellular space] + sodium(1+) [extracellular space] -> L-alanine [extracellular space] + L-cysteine [cytoplasm] + sodium(1+) [cytoplasm] | several | - | HGNC:10942 or HGNC:10943 | -
L-alanine/L-cysteine Na-dependent exchange (Ala-L in) | L-alanine [extracellular space] + L-cysteine [cytoplasm] + sodium(1+) [extracellular space] -> L-alanine [cytoplasm] + L-cysteine [extracellular space] + sodium(1+) [cytoplasm] | several | - | HGNC:10942 or HGNC:10943 | -
L-alanine/L-glutamine Na-dependent exchange (Gln-L in) | L-alanine [cytoplasm] + L-glutamine [extracellular space] + sodium(1+) [extracellular space] -> L-alanine [extracellular space] + L-glutamine [cytoplasm] + sodium(1+) [cytoplasm] | several | - | HGNC:10943 | -
L-alanine/L-glutamine Na-dependent exchange (Ala-L in) | L-alanine [extracellular space] + L-glutamine [cytoplasm] + sodium(1+) [extracellular space] -> L-alanine [cytoplasm] + L-glutamine [extracellular space] + sodium(1+) [cytoplasm] | several | - | HGNC:10943 | -
L-alanine/L-serine Na-dependent exchange (Ser-L in) | L-alanine [cytoplasm] + sodium(1+) [extracellular space] + L-serine [extracellular space] -> L-alanine [extracellular space] + sodium(1+) [cytoplasm] + L-serine [cytoplasm] | several | - | HGNC:10942 or HGNC:10943 | -
L-alanine/L-serine Na-dependent exchange (Ala-L in) | L-alanine [extracellular space] + sodium(1+) [extracellular space] + L-serine [cytoplasm] -> L-alanine [cytoplasm] + sodium(1+) [cytoplasm] + L-serine [extracellular space] | several | - | HGNC:10942 or HGNC:10943 | -
L-alanine/L-threonine Na-dependent exchange (Thr-L in) | L-alanine [cytoplasm] + sodium(1+) [extracellular space] + L-threonine [extracellular space] -> L-alanine [extracellular space] + sodium(1+) [cytoplasm] + L-threonine [cytoplasm] | several | - | HGNC:10942 or HGNC:10943 | -
Alanine-Sodium symporter | L-alanine [extracellular space] + sodium(1+) [extracellular space] -> L-alanine [cytoplasm] + sodium(1+) [cytoplasm] | several | - | HGNC:11047 or HGNC:11057 or HGNC:11060 or HGNC:11061 or HGNC:13447 or HGNC:13448 or (HGNC:13557 and HGNC:27960) or HGNC:14679 or (HGNC:27960 and HGNC:29437) | -
Amino Acid-Polyamine-Organocation (APC) TCDB:2.A.3.8.1 | L-alanine [extracellular space] + L-serine [cytoplasm] <-> L-alanine [cytoplasm] + L-serine [extracellular space] | several | - | HGNC:11063 | -
Amino Acid-Polyamine-Organocation (APC) TCDB:2.A.3.8.1 | L-alanine [extracellular space] + L-methionine [cytoplasm] <-> L-alanine [cytoplasm] + L-methionine [extracellular space] | several | - | HGNC:11063 | -
Amino Acid-Polyamine-Organocation (APC) TCDB:2.A.3.8.1 | L-alanine [extracellular space] + L-tryptophan [cytoplasm] <-> L-alanine [cytoplasm] + L-tryptophan [extracellular space] | several | - | HGNC:11063 | -
Amino Acid-Polyamine-Organocation (APC) TCDB:2.A.3.8.1 | L-alanine [extracellular space] + L-phenylalanine [cytoplasm] <-> L-alanine [cytoplasm] + L-phenylalanine [extracellular space] | several | - | HGNC:11063 | -
Amino Acid-Polyamine-Organocation (APC) TCDB:2.A.3.8.1 | L-alanine [extracellular space] + L-tyrosine [cytoplasm] <-> L-alanine [cytoplasm] + L-tyrosine [extracellular space] | several | - | HGNC:11063 | -
Amino Acid-Polyamine-Organocation (APC) TCDB:2.A.3.8.1 | L-alanine [extracellular space] + L-cysteine [cytoplasm] <-> L-alanine [cytoplasm] + L-cysteine [extracellular space] | several | - | HGNC:11063 | -
Amino Acid-Polyamine-Organocation (APC) TCDB:2.A.3.8.1 | L-alanine [extracellular space] + L-leucine [cytoplasm] <-> L-alanine [cytoplasm] + L-leucine [extracellular space] | several | - | HGNC:11063 | -
Amino Acid-Polyamine-Organocation (APC) TCDB:2.A.3.8.1 | L-alanine [extracellular space] + L-proline [cytoplasm] <-> L-alanine [cytoplasm] + L-proline [extracellular space] | several | - | HGNC:11063 | -
Amino Acid-Polyamine-Organocation (APC) TCDB:2.A.3.8.1 | L-alanine [extracellular space] + L-asparagine [cytoplasm] <-> L-alanine [cytoplasm] + L-asparagine [extracellular space] | several | - | HGNC:11063 | -
Amino Acid-Polyamine-Organocation (APC) TCDB:2.A.3.8.1 | L-alanine [extracellular space] + L-valine [cytoplasm] <-> L-alanine [cytoplasm] + L-valine [extracellular space] | several | - | HGNC:11063 | -
Amino Acid-Polyamine-Organocation (APC) TCDB:2.A.3.8.1 | L-alanine [extracellular space] + L-threonine [cytoplasm] <-> L-alanine [cytoplasm] + L-threonine [extracellular space] | several | - | HGNC:11063 | -
Amino Acid-Polyamine-Organocation (APC) TCDB:2.A.3.8.1 | L-alanine [extracellular space] + L-homoserine [cytoplasm] <-> L-alanine [cytoplasm] + L-homoserine [extracellular space] | several | - | HGNC:11063 | -
Amino Acid-Polyamine-Organocation (APC) TCDB:2.A.3.8.1 | L-alanine [extracellular space] + L-isoleucine [cytoplasm] <-> L-alanine [cytoplasm] + L-isoleucine [extracellular space] | several | - | HGNC:11063 | -
Y+LAT2 Utilized transport | L-alanine [cytoplasm] + glycine [extracellular space] + sodium(1+) [extracellular space] -> L-alanine [extracellular space] + glycine [cytoplasm] + sodium(1+) [cytoplasm] | several | - | HGNC:11064 | -
L-alanine/L-threonine Na-dependent exchange (Ala-L in) | L-alanine [extracellular space] + sodium(1+) [extracellular space] + L-threonine [cytoplasm] -> L-alanine [cytoplasm] + sodium(1+) [cytoplasm] + L-threonine [extracellular space] | several | - | HGNC:10942 or HGNC:10943 | -
Y+LAT2 Utilized transport | L-alanine [cytoplasm] + L-methionine [extracellular space] + sodium(1+) [extracellular space] -> L-alanine [extracellular space] + L-methionine [cytoplasm] + sodium(1+) [cytoplasm] | several | - | HGNC:11064 | -
Y+LAT2 Utilized transport | L-alanine [extracellular space] + glycine [cytoplasm] + sodium(1+) [extracellular space] -> L-alanine [cytoplasm] + glycine [extracellular space] + sodium(1+) [cytoplasm] | several | - | HGNC:11064 | -
Y+LAT2 Utilized transport | L-alanine [cytoplasm] + sodium(1+) [extracellular space] + L-tryptophan [extracellular space] -> L-alanine [extracellular space] + sodium(1+) [cytoplasm] + L-tryptophan [cytoplasm] | several | - | HGNC:11064 | -
Y+LAT2 Utilized transport | L-alanine [extracellular space] + L-methionine [cytoplasm] + sodium(1+) [extracellular space] -> L-alanine [cytoplasm] + L-methionine [extracellular space] + sodium(1+) [cytoplasm] | several | - | HGNC:11064 | -
Y+LAT2 Utilized transport | L-alanine [cytoplasm] + sodium(1+) [extracellular space] + L-phenylalanine [extracellular space] -> L-alanine [extracellular space] + sodium(1+) [cytoplasm] + L-phenylalanine [cytoplasm] | several | - | HGNC:11064 | -
Y+LAT2 Utilized transport | L-alanine [extracellular space] + sodium(1+) [extracellular space] + L-tryptophan [cytoplasm] -> L-alanine [cytoplasm] + sodium(1+) [cytoplasm] + L-tryptophan [extracellular space] | several | - | HGNC:11064 | -
Y+LAT2 Utilized transport | L-alanine [cytoplasm] + sodium(1+) [extracellular space] + L-tyrosine [extracellular space] -> L-alanine [extracellular space] + sodium(1+) [cytoplasm] + L-tyrosine [cytoplasm] | several | - | HGNC:11064 | -
Y+LAT2 Utilized transport | L-alanine [extracellular space] + sodium(1+) [extracellular space] + L-phenylalanine [cytoplasm] -> L-alanine [cytoplasm] + sodium(1+) [cytoplasm] + L-phenylalanine [extracellular space] | several | - | HGNC:11064 | -
Y+LAT2 Utilized transport | L-alanine [cytoplasm] + L-leucine [extracellular space] + sodium(1+) [extracellular space] -> L-alanine [extracellular space] + L-leucine [cytoplasm] + sodium(1+) [cytoplasm] | several | - | HGNC:11064 | -
Y+LAT2 Utilized transport | L-alanine [extracellular space] + sodium(1+) [extracellular space] + L-tyrosine [cytoplasm] -> L-alanine [cytoplasm] + sodium(1+) [cytoplasm] + L-tyrosine [extracellular space] | several | - | HGNC:11064 | -
Y+LAT2 Utilized transport | L-alanine [cytoplasm] + sodium(1+) [extracellular space] + L-proline [extracellular space] -> L-alanine [extracellular space] + sodium(1+) [cytoplasm] + L-proline [cytoplasm] | several | - | HGNC:11064 | -
Y+LAT2 Utilized transport | L-alanine [extracellular space] + L-leucine [cytoplasm] + sodium(1+) [extracellular space] -> L-alanine [cytoplasm] + L-leucine [extracellular space] + sodium(1+) [cytoplasm] | several | - | HGNC:11064 | -
Y+LAT2 Utilized transport | L-alanine [cytoplasm] + sodium(1+) [extracellular space] + L-valine [extracellular space] -> L-alanine [extracellular space] + sodium(1+) [cytoplasm] + L-valine [cytoplasm] | several | - | HGNC:11064 | -
Y+LAT2 Utilized transport | L-alanine [extracellular space] + sodium(1+) [extracellular space] + L-proline [cytoplasm] -> L-alanine [cytoplasm] + sodium(1+) [cytoplasm] + L-proline [extracellular space] | several | - | HGNC:11064 | -
Y+LAT2 Utilized transport | L-alanine [cytoplasm] + L-homoserine [extracellular space] + sodium(1+) [extracellular space] -> L-alanine [extracellular space] + L-homoserine [cytoplasm] + sodium(1+) [cytoplasm] | several | - | HGNC:11064 | -
Y+LAT2 Utilized transport | L-alanine [extracellular space] + sodium(1+) [extracellular space] + L-valine [cytoplasm] -> L-alanine [cytoplasm] + sodium(1+) [cytoplasm] + L-valine [extracellular space] | several | - | HGNC:11064 | -
Y+LAT2 Utilized transport | L-alanine [cytoplasm] + L-isoleucine [extracellular space] + sodium(1+) [extracellular space] -> L-alanine [extracellular space] + L-isoleucine [cytoplasm] + sodium(1+) [cytoplasm] | several | - | HGNC:11064 | -
Y+LAT2 Utilized transport | L-alanine [extracellular space] + L-homoserine [cytoplasm] + sodium(1+) [extracellular space] -> L-alanine [cytoplasm] + L-homoserine [extracellular space] + sodium(1+) [cytoplasm] | several | - | HGNC:11064 | -
Amino Acid-Polyamine-Organocation (APC) TCDB:2.A.3.8.15 | L-alanine [cytoplasm] + L-lysinium(1+) [extracellular space] -> L-alanine [extracellular space] + L-lysinium(1+) [cytoplasm] | several | - | HGNC:11067 | -
Y+LAT2 Utilized transport | L-alanine [extracellular space] + L-isoleucine [cytoplasm] + sodium(1+) [extracellular space] -> L-alanine [cytoplasm] + L-isoleucine [extracellular space] + sodium(1+) [cytoplasm] | several | - | HGNC:11064 | -
Amino Acid-Polyamine-Organocation (APC) TCDB:2.A.3.8.15 | L-alanine [cytoplasm] + L-argininium(1+) [extracellular space] -> L-alanine [extracellular space] + L-argininium(1+) [cytoplasm] | several | - | HGNC:11067 | -
Y+LAT2 Utilized transport | L-alanine [extracellular space] + L-lysinium(1+) [cytoplasm] + sodium(1+) [extracellular space] -> L-alanine [cytoplasm] + L-lysinium(1+) [extracellular space] + sodium(1+) [cytoplasm] | several | - | HGNC:11064 | -
Amino Acid-Polyamine-Organocation (APC) TCDB:2.A.3.8.15 | L-alanine [cytoplasm] + L-histidine [extracellular space] -> L-alanine [extracellular space] + L-histidine [cytoplasm] | several | - | HGNC:11067 | -
Y+LAT2 Utilized transport | L-alanine [extracellular space] + L-argininium(1+) [cytoplasm] + sodium(1+) [extracellular space] -> L-alanine [cytoplasm] + L-argininium(1+) [extracellular space] + sodium(1+) [cytoplasm] | several | - | HGNC:11064 | -
Amino Acid-Polyamine-Organocation (APC) TCDB:2.A.3.8.15 | L-alanine [cytoplasm] + L-citrulline [extracellular space] -> L-alanine [extracellular space] + L-citrulline [cytoplasm] | several | - | HGNC:11067 | -
Y+LAT2 Utilized transport | L-alanine [extracellular space] + sodium(1+) [extracellular space] + ornithine [cytoplasm] -> L-alanine [cytoplasm] + sodium(1+) [cytoplasm] + ornithine [extracellular space] | several | - | HGNC:11064 | -
transport of L-Cystine into the cell in exchange for L-Alanine by b0,+AT transporter at the apical surfaces of the membranes of small intestine and renal cells. | L-cystine [extracellular space] + L-alanine [cytoplasm] -> L-cystine [cytoplasm] + L-alanine [extracellular space] | several | - | HGNC:11025 and HGNC:11067 | -
Y+LAT2 Utilized transport | L-alanine [extracellular space] + L-histidine [cytoplasm] + sodium(1+) [extracellular space] -> L-alanine [cytoplasm] + L-histidine [extracellular space] + sodium(1+) [cytoplasm] | several | - | HGNC:11064 | -
transport of L-Ornithine into the cell in exchange for L-Alanine by b0,+AT transporter at the apical surfaces of the membranes of small intestine and renal cells. | L-alanine [cytoplasm] + ornithine [extracellular space] -> L-alanine [extracellular space] + ornithine [cytoplasm] | several | - | HGNC:11025 and HGNC:11067 | -
Y+LAT2 Utilized transport | L-alanine [extracellular space] + L-citrulline [cytoplasm] + sodium(1+) [extracellular space] -> L-alanine [cytoplasm] + L-citrulline [extracellular space] + sodium(1+) [cytoplasm] | several | - | HGNC:11064 | -
transport of alanine  via PAT4 | L-alanine [extracellular space] <-> L-alanine [cytoplasm] | several | - | HGNC:19660 | -
Amino Acid-Polyamine-Organocation (APC) TCDB:2.A.3.3.2 | L-citrulline [cytoplasm] <-> L-citrulline [extracellular space] | several | - | - | -
Amino Acid-Polyamine-Organocation (APC) TCDB:2.A.3.8.15 | L-citrulline [cytoplasm] + ornithine [extracellular space] <-> L-citrulline [extracellular space] + ornithine [cytoplasm] | several | - | HGNC:11067 | -
Y+LAT2 Utilized transport | L-citrulline [cytoplasm] + L-lysinium(1+) [extracellular space] <-> L-citrulline [extracellular space] + L-lysinium(1+) [cytoplasm] | several | - | HGNC:11064 | -
Y+LAT2 Utilized transport | L-argininium(1+) [extracellular space] + L-citrulline [cytoplasm] <-> L-argininium(1+) [cytoplasm] + L-citrulline [extracellular space] | several | - | HGNC:11064 | -
Y+LAT2 Utilized transport | L-argininium(1+) [extracellular space] + ornithine [cytoplasm] <-> L-argininium(1+) [cytoplasm] + ornithine [extracellular space] | several | - | HGNC:11064 | -
Y+LAT2 Utilized transport | L-argininium(1+) [extracellular space] + L-histidine [cytoplasm] <-> L-argininium(1+) [cytoplasm] + L-histidine [extracellular space] | several | - | HGNC:11064 | -
Y+LAT2 Utilized transport | L-argininium(1+) [cytoplasm] + glycine [extracellular space] + sodium(1+) [extracellular space] -> L-argininium(1+) [extracellular space] + glycine [cytoplasm] + sodium(1+) [cytoplasm] | several | - | HGNC:11064 | -
Arginine/Lysine exchanger (Arg in) | L-argininium(1+) [extracellular space] + L-lysinium(1+) [cytoplasm] -> L-argininium(1+) [cytoplasm] + L-lysinium(1+) [extracellular space] | several | - | HGNC:11026 and HGNC:11064 | -
Y+LAT2 Utilized transport | L-argininium(1+) [cytoplasm] + L-glutamine [extracellular space] + sodium(1+) [extracellular space] -> L-argininium(1+) [extracellular space] + L-glutamine [cytoplasm] + sodium(1+) [cytoplasm] | several | - | HGNC:11064 | -
L-arginine transport in via sodium symport | L-argininium(1+) [extracellular space] + sodium(1+) [extracellular space] -> L-argininium(1+) [cytoplasm] + sodium(1+) [cytoplasm] | several | - | HGNC:11047 | -
Y+LAT2 Utilized transport | L-argininium(1+) [cytoplasm] + sodium(1+) [extracellular space] + L-serine [extracellular space] -> L-argininium(1+) [extracellular space] + sodium(1+) [cytoplasm] + L-serine [cytoplasm] | several | - | HGNC:11064 | -
Amino Acid-Polyamine-Organocation (APC) TCDB:2.A.3.8.15 | L-argininium(1+) [extracellular space] + glycine [cytoplasm] -> L-argininium(1+) [cytoplasm] + glycine [extracellular space] | several | - | HGNC:11067 | -
Y+LAT2 Utilized transport | L-argininium(1+) [cytoplasm] + L-methionine [extracellular space] + sodium(1+) [extracellular space] -> L-argininium(1+) [extracellular space] + L-methionine [cytoplasm] + sodium(1+) [cytoplasm] | several | - | HGNC:11064 | -
Amino Acid-Polyamine-Organocation (APC) TCDB:2.A.3.8.15 | L-argininium(1+) [extracellular space] + L-glutamine [cytoplasm] -> L-argininium(1+) [cytoplasm] + L-glutamine [extracellular space] | several | - | HGNC:11067 | -
Y+LAT2 Utilized transport | L-argininium(1+) [cytoplasm] + sodium(1+) [extracellular space] + L-tryptophan [extracellular space] -> L-argininium(1+) [extracellular space] + sodium(1+) [cytoplasm] + L-tryptophan [cytoplasm] | several | - | HGNC:11064 | -
Amino Acid-Polyamine-Organocation (APC) TCDB:2.A.3.8.15 | L-argininium(1+) [extracellular space] + L-serine [cytoplasm] -> L-argininium(1+) [cytoplasm] + L-serine [extracellular space] | several | - | HGNC:11067 | -
Y+LAT2 Utilized transport | L-argininium(1+) [cytoplasm] + sodium(1+) [extracellular space] + L-phenylalanine [extracellular space] -> L-argininium(1+) [extracellular space] + sodium(1+) [cytoplasm] + L-phenylalanine [cytoplasm] | several | - | HGNC:11064 | -
Amino Acid-Polyamine-Organocation (APC) TCDB:2.A.3.8.15 | L-argininium(1+) [extracellular space] + L-methionine [cytoplasm] -> L-argininium(1+) [cytoplasm] + L-methionine [extracellular space] | several | - | HGNC:11067 | -
Y+LAT2 Utilized transport | L-argininium(1+) [cytoplasm] + sodium(1+) [extracellular space] + L-tyrosine [extracellular space] -> L-argininium(1+) [extracellular space] + sodium(1+) [cytoplasm] + L-tyrosine [cytoplasm] | several | - | HGNC:11064 | -
Amino Acid-Polyamine-Organocation (APC) TCDB:2.A.3.8.15 | L-argininium(1+) [extracellular space] + L-tryptophan [cytoplasm] -> L-argininium(1+) [cytoplasm] + L-tryptophan [extracellular space] | several | - | HGNC:11067 | -
Y+LAT2 Utilized transport | L-argininium(1+) [cytoplasm] + L-cysteine [extracellular space] + sodium(1+) [extracellular space] -> L-argininium(1+) [extracellular space] + L-cysteine [cytoplasm] + sodium(1+) [cytoplasm] | several | - | HGNC:11064 | -
Amino Acid-Polyamine-Organocation (APC) TCDB:2.A.3.8.15 | L-argininium(1+) [extracellular space] + L-phenylalanine [cytoplasm] -> L-argininium(1+) [cytoplasm] + L-phenylalanine [extracellular space] | several | - | HGNC:11067 | -
Y+LAT2 Utilized transport | L-argininium(1+) [cytoplasm] + L-leucine [extracellular space] + sodium(1+) [extracellular space] -> L-argininium(1+) [extracellular space] + L-leucine [cytoplasm] + sodium(1+) [cytoplasm] | several | - | HGNC:11064 | -
Amino Acid-Polyamine-Organocation (APC) TCDB:2.A.3.8.15 | L-argininium(1+) [extracellular space] + L-tyrosine [cytoplasm] -> L-argininium(1+) [cytoplasm] + L-tyrosine [extracellular space] | several | - | HGNC:11067 | -
Y+LAT2 Utilized transport | L-argininium(1+) [cytoplasm] + sodium(1+) [extracellular space] + L-proline [extracellular space] -> L-argininium(1+) [extracellular space] + sodium(1+) [cytoplasm] + L-proline [cytoplasm] | several | - | HGNC:11064 | -
Amino Acid-Polyamine-Organocation (APC) TCDB:2.A.3.8.15 | L-argininium(1+) [extracellular space] + L-cysteine [cytoplasm] -> L-argininium(1+) [cytoplasm] + L-cysteine [extracellular space] | several | - | HGNC:11067 | -
Y+LAT2 Utilized transport | L-argininium(1+) [cytoplasm] + L-asparagine [extracellular space] + sodium(1+) [extracellular space] -> L-argininium(1+) [extracellular space] + L-asparagine [cytoplasm] + sodium(1+) [cytoplasm] | several | - | HGNC:11064 | -
Amino Acid-Polyamine-Organocation (APC) TCDB:2.A.3.8.15 | L-argininium(1+) [extracellular space] + L-leucine [cytoplasm] -> L-argininium(1+) [cytoplasm] + L-leucine [extracellular space] | several | - | HGNC:11067 | -
Y+LAT2 Utilized transport | L-argininium(1+) [cytoplasm] + sodium(1+) [extracellular space] + L-valine [extracellular space] -> L-argininium(1+) [extracellular space] + sodium(1+) [cytoplasm] + L-valine [cytoplasm] | several | - | HGNC:11064 | -
Amino Acid-Polyamine-Organocation (APC) TCDB:2.A.3.8.15 | L-argininium(1+) [extracellular space] + L-proline [cytoplasm] -> L-argininium(1+) [cytoplasm] + L-proline [extracellular space] | several | - | HGNC:11067 | -
Y+LAT2 Utilized transport | L-argininium(1+) [cytoplasm] + sodium(1+) [extracellular space] + L-threonine [extracellular space] -> L-argininium(1+) [extracellular space] + sodium(1+) [cytoplasm] + L-threonine [cytoplasm] | several | - | HGNC:11064 | -
Amino Acid-Polyamine-Organocation (APC) TCDB:2.A.3.8.15 | L-argininium(1+) [extracellular space] + L-asparagine [cytoplasm] -> L-argininium(1+) [cytoplasm] + L-asparagine [extracellular space] | several | - | HGNC:11067 | -
Y+LAT2 Utilized transport | L-argininium(1+) [cytoplasm] + L-homoserine [extracellular space] + sodium(1+) [extracellular space] -> L-argininium(1+) [extracellular space] + L-homoserine [cytoplasm] + sodium(1+) [cytoplasm] | several | - | HGNC:11064 | -
Amino Acid-Polyamine-Organocation (APC) TCDB:2.A.3.8.15 | L-argininium(1+) [extracellular space] + L-valine [cytoplasm] -> L-argininium(1+) [cytoplasm] + L-valine [extracellular space] | several | - | HGNC:11067 | -
Y+LAT2 Utilized transport | L-argininium(1+) [cytoplasm] + L-isoleucine [extracellular space] + sodium(1+) [extracellular space] -> L-argininium(1+) [extracellular space] + L-isoleucine [cytoplasm] + sodium(1+) [cytoplasm] | several | - | HGNC:11064 | -
Amino Acid-Polyamine-Organocation (APC) TCDB:2.A.3.8.15 | L-argininium(1+) [extracellular space] + L-threonine [cytoplasm] -> L-argininium(1+) [cytoplasm] + L-threonine [extracellular space] | several | - | HGNC:11067 | -
transport of Alanine by y+LAT1 or y+LAT2 with co-transporter of h in small intestine and kidney | L-alanine [extracellular space] + L-argininium(1+) [cytoplasm] + H+ [extracellular space] -> L-alanine [cytoplasm] + L-argininium(1+) [extracellular space] + H+ [cytoplasm] | several | - | (HGNC:11026 and HGNC:11064) or (HGNC:11026 and HGNC:11065) | -
Amino Acid-Polyamine-Organocation (APC) TCDB:2.A.3.8.15 | L-argininium(1+) [extracellular space] + L-homoserine [cytoplasm] -> L-argininium(1+) [cytoplasm] + L-homoserine [extracellular space] | several | - | HGNC:11067 | -
transport of Glutamine by y+LAT1 or y+LAT2 with co-transporter of h in small intestine and kidney | L-argininium(1+) [cytoplasm] + L-glutamine [extracellular space] + H+ [extracellular space] -> L-argininium(1+) [extracellular space] + L-glutamine [cytoplasm] + H+ [cytoplasm] | several | - | (HGNC:11026 and HGNC:11064) or (HGNC:11026 and HGNC:11065) | -
Amino Acid-Polyamine-Organocation (APC) TCDB:2.A.3.8.15 | L-argininium(1+) [extracellular space] + L-isoleucine [cytoplasm] -> L-argininium(1+) [cytoplasm] + L-isoleucine [extracellular space] | several | - | HGNC:11067 | -
Transport of L-Histidine by y+LAT1 or y+LAT2 transporters in small intestine and kidney | L-argininium(1+) [cytoplasm] + L-histidine [extracellular space] + sodium(1+) [extracellular space] -> L-argininium(1+) [extracellular space] + L-histidine [cytoplasm] + sodium(1+) [cytoplasm] | several | - | (HGNC:11026 and HGNC:11064) or (HGNC:11026 and HGNC:11065) | -
transport of L-Arginine into the intestinal cells by ATB0 transporter | L-argininium(1+) [extracellular space] + chloride [extracellular space] + 2 sodium(1+) [extracellular space] -> L-argininium(1+) [cytoplasm] + chloride [cytoplasm] + 2 sodium(1+) [cytoplasm] | several | - | HGNC:11047 | -
Transport of Histidine by y+LAT1 or y+LAT2 with co-transporter of h in small intestine and kidney | L-argininium(1+) [cytoplasm] + H+ [extracellular space] + L-histidine [extracellular space] -> L-argininium(1+) [extracellular space] + H+ [cytoplasm] + L-histidine [cytoplasm] | several | - | (HGNC:11026 and HGNC:11064) or (HGNC:11026 and HGNC:11065) | -
arginine transport by B0AT3 | L-argininium(1+) [extracellular space] + chloride [extracellular space] + sodium(1+) [extracellular space] -> L-argininium(1+) [cytoplasm] + chloride [cytoplasm] + sodium(1+) [cytoplasm] | several | - | HGNC:26441 and HGNC:29437 | -
transport of Leucine by y+LAT1 or y+LAT2 with co-transporter of h in small intestine and kidney | L-argininium(1+) [cytoplasm] + H+ [extracellular space] + L-leucine [extracellular space] -> L-argininium(1+) [extracellular space] + H+ [cytoplasm] + L-leucine [cytoplasm] | several | - | (HGNC:11026 and HGNC:11064) or (HGNC:11026 and HGNC:11065) | -
hydrolysis of Glycylleucine in the small intestine for cellular uptake | Glycylleucine + H2O <-> glycine + L-leucine | cytoplasm | 3.4.11.2 | HGNC:24437 or HGNC:3002 | -
hydrolysis of Prolylglycine in the small intestine for cellular uptake | Gly-Pro + H2O <-> glycine + L-proline | cytoplasm | 3.4.13.18 | HGNC:8840 | -
Hydrolysis of glycylsarcosine for uptake | Glycylsarcosine + H2O <-> glycine + sarcosine | cytoplasm | - | HGNC:2073 | -
hydrolysis of leucylglycine | H2O + Leucylglycine <-> glycine + L-leucine | cytoplasm | 3.4.11.1 | - | -
D-alanine/glycine reversible exchange | D-alanine [extracellular space] + glycine [cytoplasm] <-> D-alanine [cytoplasm] + glycine [extracellular space] | several | - | HGNC:11026 and HGNC:11058 | -
L-alanine/glutamine reversible exchange | D-alanine [extracellular space] + L-glutamine [cytoplasm] <-> D-alanine [cytoplasm] + L-glutamine [extracellular space] | several | - | HGNC:11026 and HGNC:11058 | -
L-cysteine/L-glutamine reversible exchanger | L-cysteine [extracellular space] + L-glutamine [cytoplasm] <-> L-cysteine [cytoplasm] + L-glutamine [extracellular space] | several | - | (HGNC:11026 and HGNC:11058) or (HGNC:11026 and HGNC:11063) | -
L-cysteine/L-asparagine Na-dependent exchange (Asn-L in) | L-asparagine [extracellular space] + L-cysteine [cytoplasm] + sodium(1+) [extracellular space] -> L-asparagine [cytoplasm] + L-cysteine [extracellular space] + sodium(1+) [cytoplasm] | several | - | HGNC:10943 | -
Asparagine transport (Na, H coupled) | L-asparagine [extracellular space] + H+ [cytoplasm] + 2 sodium(1+) [extracellular space] <-> L-asparagine [cytoplasm] + H+ [extracellular space] + 2 sodium(1+) [cytoplasm] | several | - | HGNC:18044 or HGNC:18070 | -
L-cysteine/L-asparagine Na-dependent exchange (Cys-L in) | L-asparagine [cytoplasm] + L-cysteine [extracellular space] + sodium(1+) [extracellular space] -> L-asparagine [extracellular space] + L-cysteine [cytoplasm] + sodium(1+) [cytoplasm] | several | - | HGNC:10943 | -
L-glutamine/L-asparagine Na-dependent exchange (Asn-L in) | L-asparagine [extracellular space] + L-glutamine [cytoplasm] + sodium(1+) [extracellular space] -> L-asparagine [cytoplasm] + L-glutamine [extracellular space] + sodium(1+) [cytoplasm] | several | - | HGNC:10943 | -
L-glutamine/L-asparagine Na-dependent exchange (Gln-L in) | L-asparagine [cytoplasm] + L-glutamine [extracellular space] + sodium(1+) [extracellular space] -> L-asparagine [extracellular space] + L-glutamine [cytoplasm] + sodium(1+) [cytoplasm] | several | - | HGNC:10943 | -
L-serine/L-asparagine Na-dependent exchange (Asn-L in) | L-asparagine [extracellular space] + sodium(1+) [extracellular space] + L-serine [cytoplasm] -> L-asparagine [cytoplasm] + sodium(1+) [cytoplasm] + L-serine [extracellular space] | several | - | HGNC:10943 | -
L-serine/L-asparagine Na-dependent exchange (Ser-L in) | L-asparagine [cytoplasm] + sodium(1+) [extracellular space] + L-serine [extracellular space] -> L-asparagine [extracellular space] + sodium(1+) [cytoplasm] + L-serine [cytoplasm] | several | - | HGNC:10943 | -
L-asparagine transport in via sodium symport | L-asparagine [extracellular space] + sodium(1+) [extracellular space] -> L-asparagine [cytoplasm] + sodium(1+) [cytoplasm] | several | - | HGNC:11047 or HGNC:13447 or HGNC:13448 or (HGNC:13557 and HGNC:27960) or HGNC:14679 or (HGNC:27960 and HGNC:29437) | -
L-threonine/L-asparagine Na-dependent exchange (Thr-L in) | L-asparagine [cytoplasm] + sodium(1+) [extracellular space] + L-threonine [extracellular space] -> L-asparagine [extracellular space] + sodium(1+) [cytoplasm] + L-threonine [cytoplasm] | several | - | HGNC:10943 | -
L-threonine/L-asparagine Na-dependent exchange (Asn-L in) | L-asparagine [extracellular space] + sodium(1+) [extracellular space] + L-threonine [cytoplasm] -> L-asparagine [cytoplasm] + sodium(1+) [cytoplasm] + L-threonine [extracellular space] | several | - | HGNC:10943 | -

Subsystem: Transport, extracellular